bin.57 (ParkinsonLab/Chicken_microbiome): streptomycin biosynthesis
Organism: an organism or community that the file does not name
5 reactions and 1 gene.

- Glucose-1-phosphate ⇌ D-glucose-6-phosphate in the cytosol. alpha-D-Glucose 1-phosphate 1,6-phosphomutase (EC 5.4.2.2, 2.7.5.1), no gene assigned.
- Ribose 1-phosphate ⇌ ribose-5-phosphate in the cytosol. D-Ribose 1,5-phosphomutase (EC 5.4.2.7, 2.7.5.6), encoded by k141_777300_6627_7733.
- alpha-D-Hexose 1-phosphate ⇌ alpha-D-Hexose 6-phosphate in the cytosol. alpha-D-Hexose 1-phosphate 1,6-phosphomutase (EC 5.4.2.2, 2.7.5.1), no gene assigned.
- Glucose-1-phosphate ⇌ beta-D-Glucose 6-phosphate in the cytosol. alpha-D-glucose 1,6-phosphomutase (EC 5.4.2.2, 2.7.5.1), no gene assigned.
- Ribose 1-phosphate ⇌ alpha-D-Ribose 5-phosphate in the cytosol. D-Ribose 1,5-phosphomutase (EC 5.4.2.7, 2.7.5.6), encoded by k141_777300_6627_7733.